Glutamate metabolism in Actinobacillus pleuropneumoniae serovar 3 str JL03
Subsystem of AGORA2 Actinobacillus pleuropneumoniae serovar 3 str JL03, a genome-scale metabolic model of Actinobacillus pleuropneumoniae serovar 3 str JL03, version 2.01. It holds 8 reactions and 8 genes.

- D-Glutamate <-> 5-Oxo-D-proline + H2O in the cytosol. D-Glutamate hydro-lyase (cyclizing), encoded by APJL_RS05160.
- D-Glutamate <-> L-glutamate in the cytosol. glutamate racemase (EC 5.1.1.3), encoded by 434271.4.1873.peg. MetaNetX MNXR31606.
- 2-Oxoglutarate + L-alanine <-> L-glutamate + Pyruvate in the cytosol. L-Alanine Transaminase (EC 2.6.1.2), encoded by 434271.4.1057.peg. Rhea 19456; KEGG R00258; MetaNetX MNXR95698.
- ATP + L-glutamate + H+ <-> ADP + L-Glutamyl 1-phosphate in the cytosol. ATP:L-glutamate 1-phosphotransferase, encoded by DRF63_RS06795 or APJL_RS06225.
- ATP + L-glutamate + Ammonium -> ADP + L-glutamine + H+ + phosphate in the cytosol. Glutamine Synthetase (EC 6.3.1.2), encoded by 434271.4.1980_18.peg. Rhea 16172; KEGG R00253; MetaNetX MNXR100024.
- L-glutamate + H2O + NADP+ <-> 2-Oxoglutarate + H+ + NADPH + Ammonium in the cytosol. glutamate dehydrogenase (NADP) (EC 1.4.1.4), encoded by 434271.4.455_8.peg. MetaNetX MNXR82980.
- 1-Pyrroline-5-carboxylate + 2 H2O + NAD+ -> L-glutamate + H+ + NADH in the cytosol. 1-pyrroline-5-carboxylate dehydrogenase (EC 1.5.1.12), encoded by APJL_RS00555. MetaNetX MNXR69619.
- L-Glutamate 5-semialdehyde + H2O + NAD+ -> L-glutamate + 2 H+ + NADH in the cytosol. 1-pyrroline-5-carboxylate dehydrogenase (EC 1.5.1.12), encoded by APJL_RS00555. MetaNetX MNXR32297.

Genes: 434271.4.1057.peg, DRF63_RS06795, APJL_RS06225, 434271.4.1980_18.peg, 434271.4.455_8.peg, APJL_RS05160, 434271.4.1873.peg, APJL_RS00555